Path2Models BMID000000140671: Phenylalanine, tyrosine and tryptophan biosynthesis
Organism: Clostridium botulinum (strain Okra / Type B1)
17 reactions and 29 genes.
The model assigns no subsystems; reactions are grouped by the KEGG pathway of their KEGG reaction, so a group may be only a fragment of its pathway. Arrows are two-way because the pipeline did not curate directions.

1. L-tyrosine:2-oxoglutarate aminotransferase, EC 2.6.1.1, 2.6.1.5, 2.6.1.57, 2.6.1.9
   2-oxoglutarate + L-tyrosine zwitterion ⇌ 3-(4-hydroxyphenyl)pyruvate + L-glutamate  (intracellular)
   Genes: CLD_2242 or CLD_2836 or CLD_3552 or CLD_2981

2. L-Tyrosine:oxygen oxidoreductase (deaminating), EC 1.4.3.2
   H(+) + H2O + dioxygen + L-tyrosine zwitterion ⇌ H(+) + NH4(+) + 3-(4-hydroxyphenyl)pyruvate + hydrogen peroxide  (intracellular)
   Genes: CLD_2242 or CLD_2836 or CLD_2981 or CLD_3552

3. L-tyrosine:pyruvate aminotransferase, EC 2.6.1.58
   pyruvate + L-tyrosine zwitterion ⇌ 3-(4-hydroxyphenyl)pyruvate + L-alanine zwitterion  (intracellular)
   Genes: CLD_2242 or CLD_2836 or CLD_2981 or CLD_3552

4. L-phenylalanine:pyruvate aminotransferase, EC 2.6.1.58
   pyruvate + L-phenylalanine ⇌ keto-phenylpyruvate + L-alanine zwitterion  (intracellular)
   Genes: CLD_2242 or CLD_2836 or CLD_2981 or CLD_3552

5. L-Phenylalanine:2-oxoglutarate aminotransferase, EC 2.6.1.1, 2.6.1.24, 2.6.1.42, 2.6.1.5, 2.6.1.57, 2.6.1.58, 2.6.1.60, 2.6.1.7, 2.6.1.9
   2-oxoglutarate + L-phenylalanine ⇌ keto-phenylpyruvate + L-glutamate  (intracellular)
   Genes: CLD_2981 or CLD_2242 or CLD_2836 or CLD_3552 or MetaCyc_GCNI_1066_MONOMER or MetaCyc_GCNI_1133_MONOMER or MetaCyc_GCNI_1777_MONOMER or MetaCyc_GCNI_2003_MONOMER or MetaCyc_GCNI_2367_MONOMER

6. L-phenylalanine:NAD+ oxidoreductase (deaminating), EC 1.4.1.20, 1.4.1.9
   H2O + NAD(+) + L-phenylalanine ⇌ H(+) + NADH(2-) + NH4(+) + keto-phenylpyruvate  (intracellular)
   Genes: CLD_2242 or CLD_2836 or CLD_2981 or CLD_3552

7. shikimate:NAD+ 3-oxidoreductase, EC 1.1.1.-, 1.1.1.25, 1.1.1.282
   H(+) + NADH(2-) + 3-Dehydroshikimate ⇌ shikimate + NAD(+)  (intracellular)
   Genes: CLD_2096

8. ATP:shikimate 3-phosphotransferase, EC 2.7.1.71
   H(+) + 3-phosphoshikimate + ADP ⇌ ATP + shikimate  (intracellular)
   Genes: CLD_2738 or MetaCyc_GCNI_1875_MONOMER

9. Shikimate:NADP+ 3-oxidoreductase, EC 1.1.1.25, 1.1.1.282
   H(+) + NADPH + 3-Dehydroshikimate ⇌ NADP(+) + shikimate  (intracellular)
   Genes: CLD_2096 or MetaCyc_GCNI_2511_MONOMER

10. Shikimate:pyrroloquinoline-quinone 3-oxidoreductase, EC 1.1.5.8, 1.1.99.25
   3-Dehydroshikimate + pyrroloquinoline quinol(3-) ⇌ pyrroloquinoline quinone + shikimate  (intracellular)
   Genes: CLD_2096

11. L-Phenylalanine:oxygen oxidoreductase (deaminating), EC 1.4.3.2
   H2O + dioxygen + L-phenylalanine ⇌ NH4(+) + keto-phenylpyruvate + hydrogen peroxide  (intracellular)
   Genes: CLD_2242 or CLD_2836 or CLD_2981 or CLD_3552

12. Phosphoenolpyruvate:D-erythrose-4-phosphate C-(1-carboxyvinyl)transferase (phosphate hydrolysing, 2-carboxy-2-oxoethyl-forming), EC 2.5.1.54, 4.1.2.15
   H2O + D-erythrose 4-phosphate(2-) + phosphoenolpyruvate ⇌ 7-phospho-2-dehydro-3-deoxy-D-arabino-heptonate + phosphate  (intracellular)
   Genes: CLD_3078 or MetaCyc_GCNI_1535_MONOMER

13. 2-Dehydro-3-deoxy-D-arabino-heptonate 7-phosphate phosphate-lyase (cyclyzing), EC 4.2.3.4, 4.6.1.3
   (-)-3-dehydroquinate + phosphate ⇌ 7-phospho-2-dehydro-3-deoxy-D-arabino-heptonate  (intracellular)
   Genes: CLD_2491 or CLD_3080 or CLD_3207 or MetaCyc_GCNI_2121_MONOMER or MetaCyc_GCNI_1533_MONOMER

14. 5-O-(1-Carboxyvinyl)-3-phosphoshikimate phosphate-lyase (chorismate-forming), EC 4.2.3.5
   chorismate(2-) + phosphate ⇌ 5-O-(1-carboxylatovinyl)-3-phosphonatoshikimate  (intracellular)
   Genes: CLD_1530 or MetaCyc_GCNI_3077_MONOMER

15. Phosphoenolpyruvate:3-phosphoshikimate 5-O-(1-carboxyvinyl)-transferase, EC 2.5.1.19
   3-phosphoshikimate + phosphoenolpyruvate ⇌ 5-O-(1-carboxylatovinyl)-3-phosphonatoshikimate + phosphate  (intracellular)
   Genes: CLD_3077 or MetaCyc_GCNI_1536_MONOMER

16. Chorismate pyruvatemutase, EC 5.4.99.5
   chorismate(2-) ⇌ prephenate  (intracellular)
   Genes: CLD_1535 or CLD_2831 or MetaCyc_GCNI_1782_MONOMER

17. 3-Dehydroquinate hydro-lyase, EC 4.2.1.10
   H2O + 3-Dehydroshikimate ⇌ (-)-3-dehydroquinate  (intracellular)
   Genes: CLD_2739 or MetaCyc_GCNI_1874_MONOMER